Lactobacillus concavus DSM 17758 (Tjmoutinho/Lactobacillus), a genome-scale metabolic model of Lapidilactobacillus concavus DSM 17758: subsystems with one or two reactions
The model file names no subsystems; reactions are grouped by the subsystem or pathway that their identifiers have in BiGG, VMH, KEGG or MetaCyc, so a group may be only a fragment of its pathway.

- H2O + NAD + trans-2-Methyl-5-isopropylhexa-2,5-dienal ⇌ NADH + 2 H+ + trans-2-Methyl-5-isopropylhexa-2,5-dienoic acid in the cytosol. trans-2-Methyl-5-isopropylhexa-2,5-dienal dehydrogenase (EC 1.2.1.-), encoded by 1423735_._3_._peg_._783.
- H2O + NAD + cis-2-Methyl-5-isopropylhexa-2,5-dienal ⇌ NADH + 2 H+ + cis-2-Methyl-5-isopropylhexa-2,5-dienoic acid in the cytosol. cis-2-Methyl-5-isopropylhexa-2,5-dienal dehydrogenase (EC 1.2.1.-), encoded by 1423735_._3_._peg_._783.
Subsystem: Limonene and pinene degradation

- S-Ribosylhomocysteine → Homocysteine + 4-5-dihydroxy-2-3-pentanedione in the cytosol. S-ribosylhomocysteine lyase (EC 4.4.1.21), encoded by 1423735_._3_._peg_._96.
Subsystem: S-adenosyl-L-methionine cycle I

- Putrescine + Spermidine ⇌ 1,3-Propanediamine + Homospermidine in the cytosol. Spermidine:putrescine 4-aminobutyltransferase (propane-1,3-diamine-forming) (EC 2.5.1.44, 2.5.1.45), encoded by 1423735_._3_._peg_._1658.
Subsystem: homospermidine biosynthesis

- H2O + PPi → 2 Phosphate + H+ in the cytosol. diphosphate phosphohydrolase (EC 3.6.1.1), encoded by 1423735_._3_._peg_._1294.
Subsystem: (aminomethyl)phosphonate degradation

- H2O + NAD + D-Erythrose4-phosphate → NADH + 2 H+ + 4-Phosphoerythronate in the cytosol. D-erythrose 4-phosphate:NAD+ oxidoreductase (EC 1.2.1.72), encoded by 1423735_._3_._peg_._1654.
- L-Glutamine + Glyceraldehyde3-phosphate + D-Ribulose5-phosphate → 3 H2O + Phosphate + Pyridoxal phosphate + L-Glutamate + H+ in the cytosol. Pyridoxal 5-phosphate synthase, no gene assigned.
Subsystem: Vitamin B6 metabolism

- 2 Putrescine ⇌ NH3 + Homospermidine in the cytosol. Putrescine:putrescine 4-aminobutyltransferase (ammonia-forming) (EC 2.5.1.44), encoded by 1423735_._3_._peg_._1658.
Subsystem: Tropane, piperidine and pyridine alkaloid biosynthesis

- H2O + N-Acetyl-beta-alanine ⇌ Acetate + beta-Alanine in the cytosol. N-Acetyl-beta-alanine amidohydrolase (EC 3.5.1.21), encoded by 1423735_._3_._peg_._271.
Subsystem: beta-Alanine metabolism

- CTP + Ciliatine ⇌ PPi + H+ + CMPciliatine in the cytosol. CTP:ethanolamine-phosphate cytidylyltransferase (EC 2.7.7.14), encoded by 1423735_._3_._peg_._1107.
Subsystem: Phosphonate and phosphinate metabolism

- D-Mucic acid → H2O + 5-Dehydro-4-deoxy-D-glucarate in the cytosol. galactarate hydro-lyase (5-dehydro-4-deoxy-D-glucarate-forming) (EC 4.2.1.42), encoded by 1423735_._3_._peg_._1638.
- Phosphate + H+ + GDP-L-galactose ⇌ GDP + L-Galactose 1-phosphate in the cytosol. rxn07493 (EC 2.7.7.-, 2.7.7.69), encoded by 1423735_._3_._peg_._1001.
Subsystem: Ascorbate and aldarate metabolism

- ATP + Acetate ⇌ ADP + Acetylphosphate in the cytosol. ATP:acetate phosphotransferase (EC 2.7.2.1, 2.7.2.15), encoded by 1423735_._3_._peg_._699 or 1423735_._3_._peg_._983.
- Phosphate + Acetyl-CoA ⇌ CoA + Acetylphosphate in the cytosol. acetyl-CoA:phosphate acetyltransferase (EC 2.3.1.8), encoded by 1423735_._3_._peg_._1190.
Subsystem: Taurine and hypotaurine metabolism

- H2O + Inositol 1-phosphate → Phosphate + L-Inositol in the cytosol. 1D-myo-Inositol 1-phosphate phosphohydrolase (EC 3.1.3.25), encoded by 1423735_._3_._peg_._1512.
- H2O + Inositol 4-phosphate → Phosphate + L-Inositol in the cytosol. 1D-myo-Inositol 4-phosphate phosphohydrolase (EC 3.1.3.25), encoded by 1423735_._3_._peg_._1512.
Subsystem: Inositol phosphate metabolism

- H2O + NAD + beta-Alanopine ⇌ NADH + Pyruvate + H+ + beta-Alanine in the cytosol. N-(D-1-carboxyethyl)-beta-alanine:NAD+ oxidoreductase (beta-alanine-forming) (EC 1.5.1.26), encoded by 1423735_._3_._peg_._999.
Subsystem: pyruvate fermentation to opines

- NAD + CoA + Acetaldehyde ⇌ NADH + Acetyl-CoA + H+ in the cytosol. acetaldehyde:NAD+ oxidoreductase (CoA-acetylating) (EC 1.2.1.10), encoded by 1423735_._3_._peg_._1147 or 1423735_._3_._peg_._1425.
Subsystem: Phenylalanine metabolism

- 2 Acetyl-CoA ⇌ CoA + Acetoacetyl-CoA in the cytosol. Acetyl-CoA:acetyl-CoA C-acetyltransferase (EC 2.3.1.9), encoded by 1423735_._3_._peg_._1921 or 1423735_._3_._peg_._1921.
- NAD + 1-Alcohol ⇌ NADH + H+ + RCHO in the cytosol. primary_alcohol:NAD+ oxidoreductase (EC 1.1.1.1, 1.1.1.71), encoded by 1423735_._3_._peg_._1147 or 1423735_._3_._peg_._1425 or 1423735_._3_._peg_._1503 or 1423735_._3_._peg_._1504.
Subsystem: Fatty Acid Degradation

- S-Adenosyl-L-methionine + Cycloartenol ⇌ S-Adenosyl-homocysteine + H+ + 24-Methylenecycloartanol in the cytosol. rxn07312 (EC 2.1.1.41), encoded by 1423735_._3_._peg_._1000.
- S-Adenosyl-L-methionine + Zymosterol ⇌ S-Adenosyl-homocysteine + H+ + Fecosterol in the cytosol. S-Adenosyl-L-methionine:zymosterol C-methyltransferase (EC 2.1.1.41), encoded by 1423735_._3_._peg_._1000.
Subsystem: Steroid biosynthesis

- 2 Sucrose ⇌ D-Glucose + 1F-beta-D-Fructosylsucrose in the cytosol. sucrose:sucrose 1'-beta-D-fructosyltransferase (EC 2.4.1.99), encoded by 1423735_._3_._peg_._269.
Subsystem: fructan biosynthesis

- Glycerol [cytosol] ⇌ Glycerol [extracellular]. glycerol transport in/out via diffusion reversible, encoded by 1423735_._3_._peg_._1544.
Subsystem: glycerol degradation I

- ATP + Dephospho-CoA ⇌ Adenine + 2'-(5''-triphosphoribosyl)-3'-dephospho-CoA in the cytosol. ATP:3'-dephospho-CoA 5-triphosphoribosyltransferase (EC 2.4.2.52, 2.7.8.25), encoded by 1423735_._3_._peg_._119.
Subsystem: citrate lyase activation

- L-Arginine + Glyceraldehyde3-phosphate ⇌ Phosphate + H+ + L-N2-(2-Carboxyethyl)arginine in the cytosol. rxn03762 (EC 2.5.1.66), encoded by 1423735_._3_._peg_._107 or 1423735_._3_._peg_._405.
Subsystem: Clavulanic acid biosynthesis

- ATP + Riboflavin ⇌ ADP + FMN + H+ in the cytosol. ATP:riboflavin 5'-phosphotransferase (EC 2.7.1.26), encoded by 1423735_._3_._peg_._322 and 1423735_._3_._peg_._322.
- ATP + FMN → PPi + FAD in the cytosol. ATP:FMN adenylyltransferase (EC 2.7.7.2), encoded by 1423735_._3_._peg_._322 and 1423735_._3_._peg_._322.
Subsystem: Riboflavin metabolism

- Sedoheptulose 1,7-bisphosphate ⇌ Glycerone-phosphate + D-Erythrose4-phosphate in the cytosol. Sedoheptulose 1,7-bisphosphate D-glyceraldehyde-3-phosphate-lyase (EC 4.1.2.-, 4.1.2.13), encoded by 1423735_._3_._peg_._1247.
- Phosphate + D-fructose-6-phosphate → H2O + Acetylphosphate + D-Erythrose4-phosphate in the cytosol. D-fructose-6-phosphate D-erythrose-4-phosphate-lyase (adding phosphate; acetyl-phosphate-forming) (EC 4.1.2.22), encoded by 1423735_._3_._peg_._1591 or 1423735_._3_._peg_._1717.
Subsystem: Carbon fixation in photosynthetic organisms

- H2O + Acetyl-CoA + Acetoacetyl-CoA → CoA + H+ + HMG-CoA in the cytosol. acetyl-CoA:acetoacetyl-CoA C-acetyltransferase (thioester-hydrolysing, carboxymethyl-forming) (EC 2.3.3.10, 4.1.3.5), encoded by 1423735_._3_._peg_._1919.
Subsystem: Synthesis and degradation of ketone bodies

- 2 GSH + 15(S)-HPETE ⇌ H2O + Oxidized glutathione + 15(S)-HETE in the cytosol. Glutathione: 15-HPETE oxidoreductase (EC 1.11.1.9), encoded by 1423735_._3_._peg_._830.
- 2 GSH + 5(S)-HPETE ⇌ H2O + Oxidized glutathione + 5-HETE in the cytosol. Glutathione: 5-HPETE oxidoreductase (EC 1.11.1.9), encoded by 1423735_._3_._peg_._830.
Subsystem: Arachidonic acid metabolism

- CMP + 2 H+ + Plasmenylethanolamine ⇌ CDPethanolamine + 1-Alkenyl-2-acylglycerol in the cytosol. rxn07261 (EC 2.7.8.1), encoded by 1423735_._3_._peg_._620.
- CDPethanolamine + 1-Alkyl-2-acylglycerol ⇌ CMP + 2 H+ + 1-Alkyl-2-acylglycerophosphoethanolamine in the cytosol. CDPethanolamine:1-alkyl-2-acylglycerol ethanolaminephosphotransferase (EC 2.7.8.1), encoded by 1423735_._3_._peg_._620.
Subsystem: Ether lipid metabolism

- UDP-galactose + Undecaprenylphosphate ⇌ UMP + alpha-D-Galactosyl-diphosphoundecaprenol in the cytosol. UDP galactose:undecaprenyl-phosphate galactose phosphotransferase (EC 2.7.8.6), encoded by 1423735_._3_._peg_._876.
Subsystem: succinoglycan biosynthesis

- 2 H+ + 2 O2- → O2 + H2O2 in the cytosol. Superoxide:superoxide oxidoreductase (EC 1.15.1.1), encoded by 1423735_._3_._peg_._1252.
Subsystem: superoxide radicals degradation

- H2O + NAD + 1-Hydroxy-2-naphthaldehyde ⇌ NADH + 2 H+ + 1-Hydroxy-2-naphthoate in the cytosol. rxn03921 (EC 1.2.1.-), encoded by 1423735_._3_._peg_._783.
- H2O + NAD + o-Formylbenzoic acid ⇌ NADH + 2 H+ + Phthalate in the cytosol. 2-formylbenzoate:NAD+ oxidoreductase (EC 1.2.1.78), encoded by 1423735_._3_._peg_._783.
Subsystem: Polycyclic aromatic hydrocarbon degradation

- ACTN ⇌ (S)-Acetoin in the cytosol. (R)-Acetoin racemase (EC 5.1.2.4), encoded by 1423735_._3_._peg_._1589 or 1423735_._3_._peg_._1716.
- ATP + CoA + Acetoacetate → PPi + AMP + H+ + Acetoacetyl-CoA in the cytosol. Acetoacetate:CoA ligase (AMP-forming) (EC 6.2.1.16), encoded by 1423735_._3_._peg_._1892 or 1423735_._3_._peg_._1893.
Subsystem: Butanoate metabolism

- Isopentenyldiphosphate + Farnesyldiphosphate → PPi + H+ + trans,trans,cis-Geranylgeranyl diphosphate in the cytosol. Farnesyl diphosphate:Isopentenyl diphosphate farnesyl cistransferase (EC 2.5.1.-), encoded by 1423735_._3_._peg_._943.
Subsystem: rubber biosynthesis

- H2O + NADP + Nitrite ⇌ NADPH + H+ + Nitrate in the cytosol. nitrite:NADP+ oxidoreductase (EC 1.7.1.2, 1.7.1.3), encoded by 1423735_._3_._peg_._1839.
Subsystem: Nitrogen metabolism

- DMAPP + Leachianone G ⇌ PPi + H+ + Sophoraflavanone G in the cytosol. dimethylallyl-diphosphate:leachianone-G 2''-dimethylallyltransferase (EC 2.5.1.71), encoded by 1423735_._3_._peg_._1048.
Subsystem: sophoraflavanone G biosynthesis

- NAD + 6-Phospho-D-gluconate ⇌ NADH + CO2 + D-Ribulose5-phosphate in the cytosol. rxn11040 (EC 1.1.1.343, 1.1.1.44), encoded by 1423735_._3_._peg_._1113.
Subsystem: heterolactic fermentation

- H2O + NADP + 5-(2'-Formylethyl)-4,6-dihydroxypicolinate ⇌ NADPH + 2 H+ + 5-(2'-Carboxyethyl)-4,6-dihydroxypicolinate in the cytosol. rxn03366 (EC 1.2.1.-), encoded by 1423735_._3_._peg_._783.
- H2O + NAD + 5-(2'-Formylethyl)-4,6-dihydroxypicolinate ⇌ NADH + 2 H+ + 5-(2'-Carboxyethyl)-4,6-dihydroxypicolinate in the cytosol. rxn03365 (EC 1.2.1.-), encoded by 1423735_._3_._peg_._783.
Subsystem: Tryptophan metabolism

- ADP [cytosol] + Phosphate [cytosol] + 4 H+ [extracellular] ⇌ H2O [cytosol] + ATP [cytosol] + 3 H+ [cytosol]. F(1)-ATPase (EC 3.6.3.14, 7.1.2.2), encoded by 1423735_._3_._peg_._110 and 1423735_._3_._peg_._111 and 1423735_._3_._peg_._112 and 1423735_._3_._peg_._113 and 1423735_._3_._peg_._114.
Subsystem: ATP biosynthesis

- L-Alanine ⇌ D-Alanine in the cytosol. alanine racemase (EC 5.1.1.1), encoded by 1423735_._3_._peg_._412.
- ATP + 2 D-Alanine → ADP + Phosphate + H+ + Ala-Ala in the cytosol. D-AlanineD-Alanine ligase (ADP-forming) (EC 6.3.2.4), no gene assigned.
Subsystem: D-Alanine metabolism

- L-Malate ⇌ H2O + Fumarate in the cytosol. (S)-malate hydro-lyase (fumarate-forming) (EC 4.2.1.2), encoded by 1423735_._3_._peg_._1153.
Subsystem: Citrate cycle (TCA cycle)

- CTP + KDO → PPi + H+ + CMP-KDO in the cytosol. CTP:3-deoxy-D-manno-octulosonate cytidylyltransferase (EC 2.7.7.38), encoded by 1423735_._3_._peg_._942.
Subsystem: Lipopolysaccharide biosynthesis

- D-Lactate + Ubiquinone-8 → Pyruvate + Ubiquinol-8 in the cytosol. D-lactate dehydrogenase (EC 1.1.-.-, 1.1.2.4, 1.1.5.-), encoded by 1423735_._3_._peg_._1918.
Subsystem: superpathway of methylglyoxal degradation

- H2O + 2'-Hydroxybiphenyl-2-sulfinate ⇌ Sulfite + 2-Biphenylol in the cytosol. 2'-hydroxybiphenyl-2-sulfinate sulfohydrolase (EC 3.13.1.3), encoded by 1423735_._3_._peg_._139 or 1423735_._3_._peg_._279.
Subsystem: dibenzothiophene desulfurization

- H2O + 3-Ketolactose ⇌ beta-D-Glucose + 3-Keto-beta-D-galactose in the cytosol. 3-Ketolactose galactohydrolase (EC 3.2.1.23), encoded by 1423735_._3_._peg_._1505 or 1423735_._3_._peg_._1787 or 1423735_._3_._peg_._859.
Subsystem: lactose degradation II

- Violaxanthin ⇌ Neoxanthin in the cytosol. violaxanthin-neoxanthin isomerase (epoxide-opening) (EC 5.3.99.9), encoded by 1423735_._3_._peg_._1260 or 1423735_._3_._peg_._487.
- 9'-cis-Neoxanthin ⇌ 9-cis-Violaxanthin in the cytosol. violaxanthin-neoxanthin isomerase (epoxide-opening) (EC 5.3.99.9), encoded by 1423735_._3_._peg_._1260 or 1423735_._3_._peg_._487.
Subsystem: Carotenoid biosynthesis

- (Z)-Phenylacetaldehyde oxime ⇌ H2O + Benzyl cyanide in the cytosol. (Z)-phenylacetaldehyde-oxime hydro-lyase (EC 4.99.1.7), encoded by 1423735_._3_._peg_._412.
Subsystem: Cyanoamino acid metabolism

- NADH + H+ + Chloral hydrate ⇌ H2O + NAD + Trichloroethanol in the cytosol. Trichloroethanol:NAD+ oxidoreductase (EC 1.1.1.1), encoded by 1423735_._3_._peg_._1147 or 1423735_._3_._peg_._1425 or 1423735_._3_._peg_._1503 or 1423735_._3_._peg_._1504.
Subsystem: Metabolism of xenobiotics by cytochrome P450

- ATP + Glycerol ⇌ ADP + H+ + Glycerol-3-phosphate in the cytosol. ATP:glycerol 3-phosphotransferase (EC 2.7.1.30), encoded by 1423735_._3_._peg_._1595.
- NAD + Glycerol ⇌ NADH + H+ + D-Glyceraldehyde in the cytosol. Glycerol:NAD+ oxidoreductase (EC 1.1.1.-, 1.1.1.1, 1.1.1.21), encoded by 1423735_._3_._peg_._1147 or 1423735_._3_._peg_._1425 or 1423735_._3_._peg_._1503 or 1423735_._3_._peg_._1504.
Subsystem: Glycerolipid metabolism

- CMP-N-acetylneuraminate + GM3 ⇌ CMP + H+ + GD3 in the cytosol. CMP-N-acetylneuraminate:alpha-N-acetylneuraminyl-2,3-beta-D-galactoside alpha-2,8-N-acetylneuraminyltransferase (EC 2.4.99.8), encoded by 1423735_._3_._peg_._1034.
- H2O + GM1 ⇌ Galactose + GM2 in the cytosol. D-Galactosyl-N-acetyl-D-galactosaminyl-(N-acetylneuraminyl)-D- galactosyl-D-glucosylceramide galactohydrolase (EC 3.2.1.23), encoded by 1423735_._3_._peg_._1505 or 1423735_._3_._peg_._1787 or 1423735_._3_._peg_._859.
Subsystem: Glycosphingolipid biosynthesis - ganglio series

- H+ + 4-Carboxymuconolactone → CO2 + 3-oxoadipate-enol-lactone in the cytosol. 4-Carboxymuconolactone carboxy-lyase (EC 4.1.1.44), encoded by 1423735_._3_._peg_._962 or 1423735_._3_._peg_._963.
- H2O + NAD + CO2 + Quinol → NADH + O2 + 2 H+ + 4-Hydroxybenzoate in the cytosol. 4-hydroxybenzoate,NADH:oxygen oxidoreductase (1-hydroxylating, decarboxylating) (EC 1.14.13.64), no gene assigned.
Subsystem: Benzoate degradation

- ATP + CoA + ocdca → PPi + AMP + H+ + strcoa in the cytosol. acyl-coenzyme A ligase (EC 6.2.1.3), encoded by 1423735_._3_._peg_._1892 or 1423735_._3_._peg_._1893.
- ATP + CoA + Myristic acid → PPi + AMP + H+ + Myristoyl-CoA in the cytosol. acyl-coenzyme A ligase (EC 6.2.1.3), encoded by 1423735_._3_._peg_._1892 or 1423735_._3_._peg_._1893.
Subsystem: long-chain fatty acid activation

- NADPH + H+ + N2-Acetyl-L-aminoadipyl-delta-phosphate → NADP + Phosphate + N2-Acetyl-L-aminoadipate semialdehyde in the cytosol. rxn04658 (EC 1.2.1.-), encoded by 1423735_._3_._peg_._783.
Subsystem: L-lysine biosynthesis V

- Farnesyldiphosphate ⇌ PPi + H+ + alpha-Farnesene in the cytosol. (2E,6E)-farnesyl-diphosphate lyase [(3E,6E)-alpha-farnesene-forming] (EC 4.2.3.46), encoded by 1423735_._3_._peg_._1349.
Subsystem: Sesquiterpenoid and triterpenoid biosynthesis

- H2O + Biuret ⇌ NH3 + Allophanate in the cytosol. biuret amidohydrolase (EC 3.5.1.84), encoded by 1423735_._3_._peg_._1510 or 1423735_._3_._peg_._732.
Subsystem: Atrazine degradation

- H2O + H+ + 5'-Deoxy-5-fluorocytidine ⇌ NH3 + Doxifluridine in the cytosol. 5'-deoxy-5-fluorocytidine aminohydrolase (EC 3.5.4.5), encoded by 1423735_._3_._peg_._1037.
Subsystem: Drug metabolism - other enzymes

- CO2 + 2-Oxobutyrate ⇌ H+ + Methyloxaloacetate in the cytosol. methyloxaloacetate carboxy-lyase (2-oxobutanoate-forming) (EC 4.1.1.3), encoded by 1423735_._3_._peg_._1332.
Subsystem: C5-Branched dibasic acid metabolism

- O2 + 2 p-hydroxyphenylpyruvate ⇌ 2 CO2 + 2 4-Hydroxyphenylacetate in the cytosol. 4-Hydroxyphenylpyruvate:oxygen oxidoreductase (decarboxylating) (EC 1.2.3.13), encoded by 1423735_._3_._peg_._1258 or 1423735_._3_._peg_._1439.
- NAD + 3,4-Dihydroxyphenylethyleneglycol ⇌ NADH + H+ + 3,4-Dihydroxymandelaldehyde in the cytosol. 3,4-Dihydroxyphenylethyleneglycol:NAD+ oxidoreductase (EC 1.1.1.1), encoded by 1423735_._3_._peg_._1147 or 1423735_._3_._peg_._1425 or 1423735_._3_._peg_._1503 or 1423735_._3_._peg_._1504.
Subsystem: Tyrosine metabolism

- ATP + Sedoheptulose7-phosphate ⇌ ADP + H+ + Sedoheptulose 1,7-bisphosphate in the cytosol. ATP:Sedoheptulose 7-phosphate 1-phosphotransferase (EC 2.7.1.11), encoded by 1423735_._3_._peg_._48 or 1423735_._3_._peg_._1822.
Subsystem: sedoheptulose bisphosphate bypass

- NADP + D-glucose-6-phosphate ⇌ NADPH + H+ + 6-phospho-D-glucono-1-5-lactone in the cytosol. D-glucose-6-phosphate:NADP+ 1-oxidoreductase (EC 1.1.1.363, 1.1.1.49), encoded by 1423735_._3_._peg_._1148.
Subsystem: pentose phosphate pathway (oxidative branch) I

- D-Arabinonate ⇌ H2O + 2-Dehydro-3-deoxy-D-xylonate in the cytosol. D-Arabinonate hydro-lyase (EC 4.2.1.5), encoded by 1423735_._3_._peg_._1668 or 1423735_._3_._peg_._1752.
Subsystem: superpathway of pentose and pentitol degradation

- NAD + CoA + 4MOP → NADH + CO2 + Isovaleryl-CoA in the cytosol. 4-methyl-2-oxopentanoate:NAD+ oxidoreductase (CoA-mehtylpropanoylating) (EC 1.2.1.25), no gene assigned.
Subsystem: L-leucine degradation I

- UDP-N-acetyl-D-mannosamine + Undecaprenyl diphospho N-acetyl-glucosamine → UDP + N-Acetyl-beta-D-mannosaminyl-1,4-N-acetyl-D- glucosaminyldiphosphoundecaprenol in the cytosol. UDP-N-acetyl-D-mannosamine:N-acetyl-beta-D-glucosaminyldiphosphoundecaprenol beta-1,4-N-acetylmannosaminyltransferase (EC 2.4.1.187), no gene assigned.
Subsystem: poly(ribitol phosphate) wall teichoic acid biosynthesis I (B. subtilis)

- NAD + CoA + 3MOP → NADH + CO2 + 2-Methylbutyryl-CoA in the cytosol. (S)-3-methyl-2-oxopentanoate:NAD+ 2-oxidoreductase (CoA-methylbutanoylating) (EC 1.2.1.-, 1.2.1.25), no gene assigned.
Subsystem: L-isoleucine degradation I

- S-Adenosyl-homocysteine + H+ + BET → S-Adenosyl-L-methionine + Dimethylglycine in the cytosol. S-adenosyl-L-methionine:N,N-dimethylglycine N-methyltransferase (EC 2.1.1.-, 2.1.1.157, 2.1.1.161), no gene assigned.
- S-Adenosyl-homocysteine + H+ + Dimethylglycine → S-Adenosyl-L-methionine + Sarcosine in the cytosol. S-adenosyl-L-methionine:sarcosine N-methyltransferase (EC 2.1.1.-, 2.1.1.156, 2.1.1.157), no gene assigned.
Subsystem: glycine betaine biosynthesis IV (from glycine)

- UDP-N-acetylglucosamine + Undecaprenylphosphate → UMP + Undecaprenyl diphospho N-acetyl-glucosamine in the cytosol. UDP-N-acetyl-D-glucosamine:undecaprenyl-phosphate N-acetyl-D-glucosamine phosphotransferase (EC 2.7.8.33), no gene assigned.
Subsystem: enterobacterial common antigen biosynthesis

- 1-4-Dihydroxy-2-naphthoate + Farnesylfarnesylgeraniol → CO2 + PPi + 2-Demethylmenaquinol 8 in the cytosol. 1,4-dihydroxy-2-naphthoate octaprenyltransferase (EC 2.5.1.74), no gene assigned.
Subsystem: superpathway of chorismate metabolism